# beta-Lactam resistance - Salmonella enterica subsp. enterica serovar Bareilly
KEGG pathway seeb01501
Organism: Salmonella enterica subsp. enterica serovar Bareilly (Prokaryotes > Bacteria > Enterobacteria > Salmonella)
Derived from the reference map by orthology, which does not show that the pathway is active here.
Class: Human Diseases > Drug resistance: antimicrobial

Interactions and regulation (reference wiring, genes placed by orthology):
- SEEB0189_014575 [ompF] activates beta-Lactam antibiotics.
- beta-Lactam antibiotics inhibits mrcA, SEEB0189_009925 [mrdA]/SEEB0189_016085 [mrdA], SEEB0189_010315 [ftsI]/SEEB0189_018775 [ftsI] and the complex of SEEB0189_016920 [acrB] + SEEB0189_016915 [acrA] + tolC/SEEB0189_008650 [oprM]/SEEB0189_017555 [oprM].
- beta-Lactam antibiotics indirectly activates ampG and oppB group (oppB, oppD, SEEB0189_010765 [oppA], SEEB0189_011110 [oppA], SEEB0189_010775 [oppC], SEEB0189_010785 [oppF]).
- oppB group indirectly activates SEEB0189_013530 [nagZ].
- ampG indirectly activates SEEB0189_013530 [nagZ].
- SEEB0189_008230 [ompC] activates beta-Lactam antibiotics.
- SEEB0189_001175 [bla2] inhibits beta-Lactam antibiotics.

Genes:
- SEEB0189_014575: outer membrane protein F [K09476]
- SEEB0189_008230: outer membrane porin protein C [K09475]
- ampG (SEEB0189_017070): muropeptide transporter [K08218]
- SEEB0189_013530: beta-hexosaminidase [K01207; EC 3.2.1.52]
- SEEB0189_010765: peptide ABC transporter substrate-binding protein [K15580]
- SEEB0189_011110: peptide ABC transporter substrate-binding protein [K15580]
- oppB (SEEB0189_010770): peptide ABC transporter permease [K15581]
- SEEB0189_010775: peptide ABC transporter permease [K15582]
- oppD (SEEB0189_010780): peptide ABC transporter ATP-binding protein [K15583]
- SEEB0189_010785: peptide ABC transporter ATP-binding protein [K10823]
- SEEB0189_017725: hypothetical protein [K18148]
- SEEB0189_016915: multidrug transporter [K03585]
- SEEB0189_016920: multidrug transporter [K18138]
- SEEB0189_008650: multidrug resistance outer membrane protein MdtQ [K18139]
- SEEB0189_017555: multidrug transporter [K18139]
- tolC (SEEB0189_003940): outer membrane channel protein [K12340]
- mrcA (SEEB0189_002405): penicillin-binding protein 1a [K05366; EC 2.4.99.28, 3.4.16.4]
- SEEB0189_009925: penicillin-binding protein 2 [K05515; EC 3.4.16.4]
- SEEB0189_016085: penicillin-binding protein 2 [K05515; EC 3.4.16.4]
- SEEB0189_010315: cell division protein FtsI [K03587; EC 3.4.16.4]
- SEEB0189_018775: cell division protein FtsI [K03587; EC 3.4.16.4]
- SEEB0189_001175: Zn-dependent hydrolase [K17837; EC 3.5.2.6]
